One subsystem of EMBL GEMs Atopobium vaginae PB189 T1 4, a genome-scale metabolic model of Atopobium vaginae PB189 T1 4: 3 reactions and 3 genes.
The model file names no subsystems; reactions are grouped by the subsystem or pathway that their identifiers have in BiGG, VMH, KEGG or MetaCyc, so a group may be only a fragment of its pathway.

reaction | equation | compartment | EC | gene rule | PMID
Beta-fructofuranosidase | H2O + Alpha,alpha'-Trehalose 6-phosphate → D-Fructose + D-Glucose 6-phosphate | cytosol | - | WP_006304522.1 | -
Maltose 6  phosphate glucosidase | H2O + Maltose 6'-phosphate → D-Glucose 6-phosphate + D-Glucose | cytosol | 3.2.1.122 | WP_006303723.1 | -
Alpha glucosidase | H2O + Maltose → 2 D-Glucose | cytosol | 3.2.1.20 | WP_006304090.1 | -

Genes: WP_006304522.1, WP_006303723.1, WP_006304090.1

Subsystem: Starch and sucrose metabolism